One subsystem of TrL2_transposed_filled_constrained (YahyaFarooqi/AntiGEM), a genome-scale metabolic model of Bacillus subtilis subsp. subtilis str. 168: 24 reactions and 24 genes.
The model file names no subsystems; reactions are grouped by the subsystem or pathway that their identifiers have in BiGG, VMH, KEGG or MetaCyc, so a group may be only a fragment of its pathway.

1. 4-amino-4-deoxychorismate synthase, EC 2.6.1.85
   Chorismate + L-Glutamine -> 4-amino-4-deoxychorismate + L-Glutamate  (cytosol)
   Genes: pabB [BSU00740] and pabA [BSU00750]

2. 4-aminobenzoate synthase, EC 4.1.3.38
   4-amino-4-deoxychorismate -> 4-Aminobenzoate + H+ + Pyruvate  (cytosol)
   Genes: pabC [BSU00760]

3. 1-deoxy-D-xylulose 5-phosphate synthase, EC 2.2.1.7
   Glyceraldehyde 3-phosphate + H+ + Pyruvate -> CO2 + 1-deoxy-D-xylulose 5-phosphate  (cytosol)
   Genes: dxs [BSU24270]

4. 1-deoxy-D-xylulose reductoisomerase, EC 1.1.1.267
   1-deoxy-D-xylulose 5-phosphate + H+ + NADPH -> 2-C-methyl-D-erythritol 4-phosphate + NADP+  (cytosol)
   Genes: dxr [BSU16550]

5. 2-C-methyl-D-erythritol 4-phosphate cytidylyltransferase, EC 2.7.7.60
   2-C-methyl-D-erythritol 4-phosphate + CTP + H+ -> 4-(cytidine 5'-diphospho)-2-C-methyl-D-erythritol + Diphosphate  (cytosol)
   Genes: ispD [BSU00900]

6. 4-(cytidine 5'-diphospho)-2-C-methyl-D-erythritol kinase, EC 2.7.1.148
   4-(cytidine 5'-diphospho)-2-C-methyl-D-erythritol + ATP -> 2-phospho-4-(cytidine 5'-diphospho)-2-C-methyl-D-erythritol + ADP + H+  (cytosol)
   Genes: ispE [BSU00460]

7. 2-C-methyl-D-erythritol 2,4-cyclodiphosphate synthase, EC 4.6.1.12
   2-phospho-4-(cytidine 5'-diphospho)-2-C-methyl-D-erythritol -> 2-C-methyl-D-erythritol 2,4-cyclodiphosphate + CMP  (cytosol)
   Genes: ispF [BSU00910]

8. 2C-methyl-D-erythritol 2,4 cyclodiphosphate dehydratase
   2-C-methyl-D-erythritol 2,4-cyclodiphosphate + NADH -> 1-hydroxy-2-methyl-2-(E)-butenyl 4-diphosphate + H2O + NAD+  (cytosol)
   Genes: ispG [BSU25070]

9. 1-hydroxy-2-methyl-2-(E)-butenyl 4-diphosphate reductase (dmpp), EC 1.17.1.2
   1-hydroxy-2-methyl-2-(E)-butenyl 4-diphosphate + H+ + NADH -> Dimethylallyl diphosphate + H2O + NAD+  (cytosol)
   Genes: ispH [BSU25160]

10. Dimethylallyltranstransferase, EC 2.5.1.1
   Dimethylallyl diphosphate + Isopentenyl diphosphate -> Geranyl diphosphate + Diphosphate  (cytosol)
   Genes: ispA [BSU24280]

11. Geranyltranstransferase, EC 2.5.1.10
   Geranyl diphosphate + Isopentenyl diphosphate -> Farnesyl diphosphate + Diphosphate  (cytosol)
   Genes: ispA [BSU24280]

12. 1-hydroxy-2-methyl-2-(E)-butenyl 4-diphosphate reductase (ipdp), EC 1.17.1.2
   1-hydroxy-2-methyl-2-(E)-butenyl 4-diphosphate + H+ + NADH -> H2O + Isopentenyl diphosphate + NAD+  (cytosol)
   Genes: ispH [BSU25160]

13. Dihydrofolate synthase, EC 6.3.2.12, 6.3.2.17
   ATP + Dihydropteroate + L-Glutamate -> ADP + 7,8-Dihydrofolate + H+ + Phosphate  (cytosol)
   Genes: folC [BSU28080]

14. Dihydrofolate reductase, EC 1.5.1.3
   7,8-Dihydrofolate + H+ + NADPH -> NADP+ + 5,6,7,8-Tetrahydrofolate  (cytosol)
   Genes: dfrA [BSU21810]

15. L-aspartate oxidase, EC 1.4.3.16
   L-Aspartate + O2 -> Hydrogen peroxide + H+ + Iminoaspartate  (cytosol)
   Genes: nadB [BSU27870]

16. Quinolinate synthase, EC 2.5.1.72
   Dihydroxyacetone phosphate + Iminoaspartate -> 2 H2O + Phosphate + Quinolinate  (cytosol)
   Genes: nadA [BSU27850]

17. Nicotinate-nucleotide diphosphorylase (carboxylating), EC 2.4.2.19
   2 H+ + 5-Phospho-alpha-D-ribose 1-diphosphate + Quinolinate -> CO2 + Nicotinate D-ribonucleotide + Diphosphate  (cytosol)
   Genes: nadC [BSU27860]

18. GTP cyclohydrolase I, EC 3.5.4.16
   GTP + H2O -> 2-Amino-4-hydroxy-6-(erythro-1,2,3-trihydroxypropyl)dihydropteridine triphosphate + Formate + H+  (cytosol)
   Genes: folEA [BSU22780]

19. NAD kinase, EC 2.7.1.23
   ATP + NAD+ -> ADP + H+ + NADP+  (cytosol)
   Genes: ppnKA [BSU11610]

20. NAD synthase (nh3), EC 6.3.5.1, 6.3.1.5
   ATP + Deamino-NAD+ + Ammonium -> AMP + H+ + NAD+ + Diphosphate  (cytosol)
   Genes: nadE [BSU03130]

21. O-succinylbenzoate-CoA synthase, EC 4.2.1.113
   2-Succinyl-6-hydroxy-2,4-cyclohexadiene-1-carboxylate -> H2O + O-Succinylbenzoate  (cytosol)
   Genes: menC [BSU30780]

22. O-succinylbenzoate-CoA ligase, EC 6.2.1.26
   ATP + CoA + O-Succinylbenzoate -> AMP + Diphosphate + O-Succinylbenzoyl-CoA  (cytosol)
   Genes: menE [BSU30790]

23. Naphthoate synthase, EC 4.1.3.36
   O-Succinylbenzoyl-CoA -> CoA + 1,4-Dihydroxy-2-naphthoate  (cytosol)
   Genes: menB [BSU30800]

24. Isochorismate synthase, EC 5.4.4.2
   Chorismate -> Isochorismate  (cytosol)
   Genes: menF [BSU30830] or dhbC [BSU31990]

Genes: pabC, pabB, pabA, nadB, ispE, dfrA, folC, ispA, ispH, folEA, dxr, dxs, ispF, ppnKA, nadE, ispG, ispD, nadC, menB, nadA, menE, menC, menF, dhbC

Subsystem: Cofactor and Prosthetic Group Biosynthesis